iJV803_M_album_BG8_GEM_R_full_version_updated (bgreen0202/Biol499): Alanine, aspartate and glutamate metabolism
Organism: an organism or community that the file does not name
16 reactions and 19 genes.
The model file names no subsystems; reactions are grouped by the subsystem or pathway that their identifiers have in BiGG, VMH, KEGG or MetaCyc, so a group may be only a fragment of its pathway.

- H2O-e + N-Acetyl-L-aspartate-c ⇌ L-Aspartate-c + Acetate-e in the cytosol. N-Acetyl-L-aspartate amidohydrolase (EC 3.5.1.15), encoded by Malb_1289.
- H2O-e + L-Aspartate-c + O2-e → H2O2-c + Oxaloacetate-c + NH3-e in the cytosol. L-Aspartic acid:oxygen oxidoreductase (deaminating) (EC 1.4.3.16, 1.4.3.2), encoded by Malb_3817.
- H2O-e + L-Glutamate-c + NAD-c ⇌ H-e + NADH-c + 2-Oxoglutarate-c + NH3-e in the cytosol. L-Glutamate:NAD+ oxidoreductase (deaminating) (EC 1.4.1.2, 1.4.1.3, 1.4.1.4), encoded by Malb_2524.
- L-Aspartate-c + 2-Oxoglutarate-c ⇌ L-Glutamate-c + Oxaloacetate-c in the cytosol. L-Aspartate:2-oxoglutarate aminotransferase (EC 2.6.1.1), encoded by Malb_2736 or Malb_1413 or Malb_4104 or Malb_1089.
- D-fructose-6-phosphate-c + L-Glutamine-c ⇌ L-Glutamate-c + D-Glucosamine-phosphate-c in the cytosol. L-Glutamine:D-fructose-6-phosphate aminotransferase (hexose (EC 2.6.1.16), encoded by Malb_3897 or Malb_666.
- 2 H2O-e + NAD-c + 1-Pyrroline-5-carboxylate-c ⇌ H-e + L-Glutamate-c + NADH-c in the cytosol. L-1-Pyrroline-5-carboxylate:NAD+ oxidoreductase (EC 1.5.1.12), encoded by Malb_2455.
- H2O-e + NAD-c + L-Alanine-c ⇌ H-e + NADH-c + Pyruvate-c + NH3-e in the cytosol. L-Alanine:NAD+ oxidoreductase (deaminating) (EC 1.4.1.1), encoded by Malb_2988.
- ATP-c + L-Aspartate-c + Citrulline-c ⇌ PPi-e + 2 H-e + AMP-c + L-Argininosuccinate-c in the cytosol. L-Citrulline:L-aspartate ligase (AMP-forming) (EC 6.3.4.5), encoded by Malb_2655.
- 2 L-Glutamate-c + NADP-c ⇌ H-e + 2-Oxoglutarate-c + NADPH-c + L-Glutamine-c in the cytosol. L-Glutamate:NADP+ oxidoreductase (transaminating) (EC 1.4.1.13), encoded by Malb_4133 and Malb_3355.
- 2 L-Glutamate-c + NAD-c ⇌ H-e + NADH-c + 2-Oxoglutarate-c + L-Glutamine-c in the cytosol. L-glutamate:NAD+ oxidoreductase (transaminating) (EC 1.4.1.14), encoded by Malb_4133 and Malb_3355.
- H2O-e + L-Glutamine-c → L-Glutamate-c + NH3-e in the cytosol. L-Glutamine amidohydrolase (EC 3.5.1.2, 3.5.1.38, 6.3.5.4), encoded by Malb_2781.
- ATP-c + L-Glutamate-c + NH3-e → H-e + ADP-c + Phosphate-e + L-Glutamine-c in the cytosol. L-Glutamate:ammonia ligase (ADP-forming) (EC 6.3.1.2), encoded by Malb_1787.
- 2 ATP-c + H2O-e + CO2-e + NH3-e → 3 H-e + 2 ADP-c + Phosphate-e + Carbamoylphosphate-c in the cytosol. Carbon-dioxide:ammonia ligase (EC 6.3.4.16, 6.3.4.16-), encoded by Malb_4066.
- ATP-c + L-Aspartate-c + NH3-e → PPi-e + 2 H-e + AMP-c + L-Asparagine-c in the cytosol. L-Aspartate:ammonia ligase (AMP-forming) (EC 6.3.1.1, 6.3.5.4), no gene assigned.
- H2O-e + L-Asparagine-c → L-Aspartate-c + NH3-e in the cytosol. L-Asparagine amidohydrolase (EC 3.5.1.1, 3.5.1.38), encoded by Malb_820.
- L-Argininosuccinate-c ⇌ Fumarate-c + L-Arginine-c in the cytosol. N-(L-Argininosuccinate) arginie-lyase (EC 4.3.2.1), encoded by Malb_2478.

Genes: Malb_3817, Malb_2478, Malb_1289, Malb_3897, Malb_666, Malb_2455, Malb_2524, Malb_1787, Malb_4066, Malb_2781, Malb_2988, Malb_2736, Malb_1413, Malb_4104, Malb_1089, Malb_2655, Malb_4133, Malb_3355, Malb_820